A KEGG organism pathway
Organism: Staphylococcus epidermidis RP62A (MRSE) (Prokaryotes > Bacteria > Bacilli > Staphylococcus)
Projected from a reference pathway through KEGG orthologs, so not all of it need apply to this organism.

[Reactions]
  Catechol => 2-Hydroxymuconate semialdehyde. Catechol + Oxygen <=> 2-Hydroxymuconate semialdehyde (R00816, EC 1.13.11.2). Catalysed by catechol 2,3-dioxygenase: SERP0760, SERP2083.
  2-Hydroxymuconate <=> gamma-Oxalocrotonate (R03966, EC 5.3.2.6). Catalysed by 4-oxalocrotonate tautomerase: dmpI (SERP0934).
  2-Hydroxy-2,4-pentadienoate => 4-Hydroxy-2-oxopentanoate. 2-Hydroxy-2,4-pentadienoate + H2O <=> 4-Hydroxy-2-oxopentanoate (R02601, EC 4.2.1.80). Catalysed by 2-keto-4-pentenoate hydratase: SERP0061.
  Acetaldehyde => Acetyl-CoA. Acetaldehyde + CoA + NAD+ <=> Acetyl-CoA + NADH + H+ (R00228, EC 1.2.1.10). Catalysed by acetaldehyde dehydrogenase / alcohol dehydrogenase: SERP0389.
  4-Methylcatechol => 2-Hydroxy-5-methyl-cis,cis-muconic semialdehyde. 4-Methylcatechol + Oxygen <=> 2-Hydroxy-5-methyl-cis,cis-muconic semialdehyde (R05295, EC 1.13.11.2). Catalysed by catechol 2,3-dioxygenase: SERP0760, SERP2083.
  2-Hydroxy-5-methyl-cis,cis-muconate <=> 2-Oxo-5-methyl-cis-muconate (R05389, EC 5.3.2.6). Catalysed by 4-oxalocrotonate tautomerase: dmpI.
  2,3-Dihydroxytoluene => 2-Hydroxy-6-keto-2,4-heptadienoate. 2,3-Dihydroxytoluene + Oxygen <=> 2-Hydroxy-6-keto-2,4-heptadienoate (R04089, EC 1.13.11.2). Catalysed by catechol 2,3-dioxygenase: SERP0760, SERP2083.
  3-Vinylcatechol => 2-Hydroxy-6-oxoocta-2,4,7-trienoate. 3-Vinylcatechol + Oxygen <=> 2-Hydroxy-6-oxoocta-2,4,7-trienoate (R05404, EC 1.13.11.2). Catalysed by catechol 2,3-dioxygenase: SERP0760, SERP2083.
  1-Hydroxymethylnaphthalene => 1-Naphthaldehyde. 1-Hydroxymethylnaphthalene + NAD+ <=> 1-Naphthaldehyde + NADH + H+ (R06917, EC 1.1.1.1). Catalysed by acetaldehyde dehydrogenase / alcohol dehydrogenase: SERP0389; alcohol dehydrogenase, propanol-preferring: SERP0257.
  (2-Naphthyl)methanol => 2-Naphthaldehyde. (2-Naphthyl)methanol + NAD+ <=> 2-Naphthaldehyde + NADH + H+ (R06927, EC 1.1.1.1). Catalysed by acetaldehyde dehydrogenase / alcohol dehydrogenase: SERP0389; alcohol dehydrogenase, propanol-preferring: SERP0257.

This pathway is Degradation of aromatic compounds - Staphylococcus epidermidis RP62A (MRSE).
KEGG pathway ser01220
Class: Pathway map
